Exchange/demand reaction in Cutibacterium acnes HL020PA1
Subsystem of AGORA2 Cutibacterium acnes HL020PA1, a genome-scale metabolic model of Cutibacterium acnes HL020PA1, version 2.01. It holds 483 reactions and 112 genes.

1. Demand for ATP, Cytosolic
   ATP + H2O => ADP + H+ + phosphate  (cytosol)

2. DNA replication
   => DNA replication  (cytosol)
   Genes: HMPREF9563_RS03325 and HMPREF9563_RS05780 and HMPREF9563_RS08525 and (WP_002515747.1 or HMPREF9563_RS08480) and HMPREF9563_RS03340 and unknown genes and HMPREF9563_RS04090 and HMPREF9563_RS00935 and (HMPREF9563_RS09645 or WP_002525218.1) and (WP_002515815.1 or HMPREF9563_RS08530) and HMPREF9563_RS0111160 and unknown genes and (WP_002515607.1 or HMPREF9563_RS02910) and unknown gene and HMPREF9563_RS03875 and HMPREF9563_RS08485 and (HMPREF9563_RS01005 or WP_002516468.1 or HMPREF9563_RS07900 or WP_002517034.1) and unknown genes and HMPREF9563_RS09480

3. Protein biosynthesis
   => Protein biosynthesis  (cytosol)
   Genes: HMPREF9563_RS07890 and (HMPREF9563_RS06125 or HMPREF9563_RS07005) and HMPREF9563_RS03745 and HMPREF9563_RS00025 and HMPREF9563_RS10270 and HMPREF9563_RS06220 and HMPREF9563_RS06250 and HMPREF9563_RS00815 and HMPREF9563_RS00020 and HMPREF9563_RS00365 and (HMPREF9563_RS06200 or HMPREF9563_RS06815) and HMPREF9563_RS06225 and (HMPREF9563_RS04380 or HMPREF9563_RS06830) and HMPREF9563_RS06195 and HMPREF9563_RS06235 and HMPREF9563_RS06245 and unknown gene and HMPREF9563_RS06270 and HMPREF9563_RS08475 and unknown gene and HMPREF9563_RS06210 and HMPREF9563_RS06100 and HMPREF9563_RS06240 and HMPREF9563_RS02350 and HMPREF9563_RS06110 and HMPREF9563_RS06595 and HMPREF9563_RS06230 and HMPREF9563_RS06000 and HMPREF9563_RS07840 and HMPREF9563_RS06115 and HMPREF9563_RS0111465 and HMPREF9563_RS07905 and HMPREF9563_RS06600 and HMPREF9563_RS06295 and HMPREF9563_RS02640 and HMPREF9563_RS07895 and HMPREF9563_RS03510 and HMPREF9563_RS04010 and HMPREF9563_RS06175 and HMPREF9563_RS06590 and HMPREF9563_RS05650 and (WP_002516783.1 or HMPREF9563_RS0111450) and HMPREF9563_RS00140 and unknown gene and (HMPREF9563_RS00335 or HMPREF9563_RS06825) and HMPREF9563_RS03995 and HMPREF9563_RS06205 and HMPREF9563_RS09535 and HMPREF9563_RS03740 and HMPREF9563_RS05585 and (HMPREF9563_RS09725 or WP_002518698.1) and HMPREF9563_RS06265 and HMPREF9563_RS06990 and HMPREF9563_RS06180 and HMPREF9563_RS02345 and HMPREF9563_RS06255 and HMPREF9563_RS00175 and HMPREF9563_RS02615 and (HMPREF9563_RS06810 or HMPREF9563_RS00235) and HMPREF9563_RS06190 and (HMPREF9563_RS06820 or HMPREF9563_RS06645) and HMPREF9563_RS05580 and HMPREF9563_RS05995 and HMPREF9563_RS00030 and HMPREF9563_RS03965 and HMPREF9563_RS06260 and HMPREF9563_RS0111610 and HMPREF9563_RS09365 and HMPREF9563_RS06120 and HMPREF9563_RS06215 and HMPREF9563_RS04705 and HMPREF9563_RS06185 and HMPREF9563_RS00015 and HMPREF9563_RS00595 and HMPREF9563_RS06170 and unknown genes

4. RNA transcription
   => RNA transcription  (cytosol)
   Genes: unknown gene and HMPREF9563_RS06580 and HMPREF9563_RS00160 and unknown gene and HMPREF9563_RS08225 and HMPREF9563_RS06585 and HMPREF9563_RS12000 and HMPREF9563_RS06105 and HMPREF9563_RS00460 and unknown gene and (HMPREF9563_RS00230 or WP_002519321.1) and unknown gene and HMPREF9563_RS03275

Boundary reactions, cytosol, leaves the system: 4-Hydroxy-benzyl alcohol; 5-deoxyribose; 5-Methylthio-D-ribose; S-Adenosyl-4-methylthio-2-oxobutanoate; Hydroquinone; Sodium; Biotin; 5-Deoxyadenosine; L-homocysteine; teichuronic acid (GlcA + GalNac, 45 repeating unit); [ThiS protein].

Boundary reactions, cytosol, both ways: 4,5-dihydroxy-2,3-pentanedione; Produced biomass; Peptidoglycan polymer (n-1 subunits); Sulfur; Thiocarboxy-[ThiS protein].

Boundary reactions, extracellular space, both ways: 1-hydroxy S-ibuprofen; 1-hydroxy S-ibuprofen-glucuronide; 1-OH-midazolam-glucuronide; 1-OH-midazolam; 2-Demethylmenaquinone 8; 2-hydroxy-atorvastatin-acid / ortho-hydroxy-atorvastatin acid; 2-hydroxy-atorvastatin-acyl-glucuronide; 2-hydroxy-atorvastatin-lactone / ortho-hydroxy-atorvastatin lactone; 2-hydroxy-atorvastatin-lactone-glucuronide; 2-hydroxy-S-ibuprofen; 2-hydroxy S-ibuprofen-glucuronide; 2-Hydroxycarbamazepine; 2-Hydroxy Carbamazepine Glucuronide; 2-Hydroxymetronidazole; 2-Hydroxymetronidazole Glucuronide; 3-hydroxy S-ibuprofen; 3-hydroxy S-ibuprofen-glucuronide; 3-methoxy-acetaminophen; 3-Hydroxycarbamazepine; 3-Hydroxy Carbamazepine Glucuronide; 3-Hydroxydesloratadine; 3-Hydroxydesloratadine Glucuronide; 3-Hydroxy N-Desethylamiodarone (3-Hydroxy_MDEA) (M8); 3-Hydroxy N-Desethylamiodarone Glucuronide (3-Hydroxy_MDEA_Glc) (M15); 3-Hydroxymorphinan; 3-Hydroxymorphinan O-Glucuronide; 4-Amino-5-hydroxymethyl-2-methylpyrimidine; 4-Dehydroxytempol; 4-Dehydroxytempol 1-O-Glucuronide; 4-OH-midazolam-glucuronide; 4-Hydroxydiclofenac; 4-Hydroxydiclofenac Glucuronide; 4-Hydroxybenzyl Ketoprofen; 4-Hydroxybenzyl Ketoprofen Glucuronide; 4-Hydroxy Levamisole (M1); 4-Hydroxy Levamisole Glucuronide; 4-Hydroxymethamphetamine; 4-Hydroxymethamphetamine Glucuronide; 4-Hydroxypropanolol; 4-Hydroxypropranolol Glucuronide; 4-Hydroxytriazolam; 4-Hydroxy Triazolam Glucuronide; 4-Hydroxyvoriconazole; 4-Hydroxyvoriconazole Glucuronide; 4-OH-midazolam; 5-Hydroxy-Sulfapyridine; 5-Hydroxy-Sulfapyridine-O-Glucuronide; 5-hydroxy-fluvastatin; 5-hydroxy-fluvastatin-glucuronide; 6-beta-OH-gliclazide; 6-beta-OH-gliclazide-glucuronide; 6-hydroxy-fluvastatin; 6-hydroxy-fluvastatin-glucuronide; 7-beta-OH-gliclazide; 7-beta-OH-gliclazide-glucuronide; 7-hydroxy-Efavirenz; 7-hydroxy-Efavirenz Glucuronide; 8,14-Dihydroxyefavirenz; 8,14-Dihydroxyefavirenz Glucuronide; 8-hydroxy-Efavirenz; 8-hydroxy-Efavirenz Glucuronide; chenodeoxycholate; N-Hydroxylated Phenacetin; N-Hydroxylated Phenacetin Glucuronide; R-6-Hydroxywarfarin; R-6-Hydroxywarfarin Glucuronate; R-7-Hydroxywarfarin; R-7-Hydroxy Warfarin Glucuronate; R-8-Hydroxywarfarin; R-8-Hydroxywarfarin Glucuronate; S-4-Hydroxywarfarin; S-4-Hydroxywarfarin Glucuronate; S-6-Hydroxywarfarin; S-6-Hydroxywarfarin Glucuronate; Acetate; Acetyl 4-Aminobenzoylglycine; Acetyl 4-Aminobenzoylglycine Glucuronide; N-acetyl-D-glucosamine; acetaminophen/ paracetamol; Acetaminophen Glucuronide; Acetaminophen glucuronide; (R)-Acetoin; Adenine; Adenosylcobalamin; D-alanine; L-alanine; L-alanyl-L-aspartate; L-alanyl-L-glutamine; L-alanyl-L-glutamate; L-alanylglycine; L-alanyl-L-histidine; L-alanyl-L-leucine; L-alanyl-L-threonine; Allantoin; 4-Hydroxyalprazolam; 4-Hydroxyalprazolam Glucuronide; Alpha-Hydroxyalprazolam; Alpha-Hydroxyalprazolam Glucuronide; Desmethylalfentanil (AM14); Desmethylalfentanil Glucuronide (AM14 Glucuronide); AM1c (cyclosporine); AM1c-glucuronide (cyclosporine); N-(4-Hydroxyphenyl)Propanamide (AM5); N-(4-Hydroxyphenyl)Propanamide Glucuronide (AM5 Glucuronide); Desmethylnoralfentanil (AM6); Desmethylnoralfentanil Glucuronide (AM6 Glucuronide); Amiodarone; Carboxylamiodarone (M12); Carboxylamiodarone Glucuronide (M19); Amiodarone Glucuronide (M16); 4-Aminobenzoylglycine; 4-Aminobenzoylglycine Glucuronide; Oxidation Product Of M3 M6; Amantadine M6 Glucuronide; D-Arabinose; Arbutin; L-arginine; L-asparagine; atorvastatin-acid; atorvastatin-acyl-glucuronide / G2; atorvastatin-ether-glucuronide -G1; atorvastatin-lactone; atorvastatin-lactone-ether-glucuronide / G3; (Bis-(P-Hydroxyphenyl)-Pyridyl-2-Methane; Bis-(P-Hydroxy-Phenyl)-Pyridyl-2-Methane Glucuronide; BILR 355; BILR M10; BILR M12; BILR M14; BILR M15; BILR M16; BILR M7; Bosentan; Bosentan Glucuronide; Biotin; benzoate; Benzoic Acid Glucuronide; calcium(2+); S-carboxy ibuprofen; S-carboxy ibuprofen glucuronide; Cob(I)alamin; Cob(II)alamin; Carbamazepine; Carbamazepine Glucuronide; Cadmium; CD6168; CD6168 Glucuronide; cellobiose; L-cysteinylglycine; Chloramphenicol.

Boundary reactions, extracellular space, both ways: Chloramphenicol 3-Glucuronide; Cholate; Citrate; Chloride; Celecoxib; Carboxycelecoxib; Carboxycelecoxib Glucuronide; Celecoxib Glucuronide; Clopidogrel Carboxylic Acid; Clopidogrel Acyl-Beta-D-Glucuronide; Carbon dioxide; Co2+; cerivastatin-M1; cerivastatin-M23; cytosine; Cu2+; cerivastatin-M1-glucuronide; cerivastatin-M23-glucuronide; L-cysteine; Deaminated Amiodarone (M5); Deaminated Amiodarone Glucuronide (M14); Diclofenac; Diclofenac Acyl Glucuronide; deoxycholic acid; Di-N-Desethylamiodarone (DDEA); Di-N-Desethylamiodarone Glucuronide Conjugate (DDEA_Glc); Desmethylastemizole; Desmethylastemozole Glucuronide; Gemcitabine; 2,2-Difluorodeoxyuridine; glycochenodeoxycholate; Digoxin; Digoxin 16-Glucuronide; Deleobuvir; Deleobuvir Glucuronide; Dimethyl sulfide; Dimethyl sulfoxide; 5-O-Desmethyl Donepezil; 6-O-Desmethyldonepezil; Donepezil Metabolite M11; Donepezil Metabolite M12; Donepezil Metabolite M13; Donepezil Metabolite M14; Donepezil Metabolite M9; Etravarine Dihydroxylated (M4, M5, M6); Etravarine Dihydroxylated Glucuronide; Dihydroxyvoriconazole; Dihydroxyvoriconazole Glucuronide; 2-deoxy-D-ribose; Dextrorphan; Dextrorphan O-Glucuronide; Efavirenz; Efavirenz Glucuronide; Eltrombopag; Eltrombopag Glucuronide (M2); Eltrombopag M3 (Glucuronide Conjugate); Eltrombopag M4 (Glucuronide Conjugate); Estradiol c; 17beta-estradiol 3-glucosiduronic acid; Estriol c; 16-Glucuronide-estriol; Estrone cytosol; estrone 3-glucosiduronic acid; Ezetimibe; Ezetimibe Glucuronide; Fe2+; Fe3+; Formate; D-Fructose; fluvastatin; fluvstatin-glucuronide; des-isopropyl-dihydro-fluvastatin-tetranor; des-isopropyl-dihydro-fluvastatin-tetranor-glucuronide; D-Galactose; galactitol; D-Glucosamine; glycolaldehyde; glycocholate; glucuronide-conjugate of 3-methoxy-acetaminophen; D-glucose; D-glucuronate; Galantamine; Galantamine Glucuronide; Glycine; Glycyl-L-asparagine; Glycyl-L-aspartate; glycine betaine; Glycerol; Glycerol 3-phosphate; Gly-Cys; Glycyl-L-glutamine; Glycyl-L-glutamate; Glycylleucine; Glycyl-L-methionine; Glycylphenylalanine; Glycylproline; Glycyl-L-tyrosine; Gemfibrozil; Gemfibrozil 1-O-Beta-Glucuronide; Gemfibrozil M1 (4-Ring Hydroxylated Metabolite); Gemfibrozil M2 (Benzyl Alcohol Metabolite); Gemfibrozil M3 (Benzoic Acid Metabolite); M3 Glucuronide; M2 Glucuronide; M1 Glucuronide; glucuronide-thiomethyl-acetaminophen conjugate; proton; Water; Hydrogen sulfide; Hg2+; Hesperetin; Hesperetin 3,7-Diglucuronide; Hesperetin 3-O-Glucuronide (Aglycone Of Hesperidin); Hesperetin 3-O-Sulfate; Hesperetin 3-O-Glucuronide 7-Sulfate; Hesperetin 7-O-Glucuronide (Aglycone Of Hesperidin); Hesperetin 7-O-Sulfate; Hesperetin 7-O-Glucuronide 3-Sulfate; Hypoxanthine; ibuprofen-S; ibuprofen acyl glucuronide; L-isoleucine; Indomethacin; Indomethacin Glucuronide; Indole; myo-inositol; Indinavir; Indanyl Glucuronide M1; Isosorbide 5-Mononitrate; Isosorbide 5-Mononitrate 2-Beta-D-Glucuronide; potassium; Ketoprofen (2-(3-Benzoylphenyl)Propionic Acid); Ketoprofen Glucuronide; D-lactate; L-lactate; Lactulose; L-leucine; Losartan-E3174/ losartan-M6; Losartan; Losartan-N1-glucuronide; Losartan-M4 (glucuronide derivative); Losartan-N2-glucuronide / Losartan-M7; L-lysine; Maltose; Maltohexaose; maltotriose; D-Mannose; Midazolam; Midazolam Glucuronide; Midazolam-Glucuronide.

Boundary reactions, extracellular space, both ways: D-Methionine; L-methionine; L-methionyl-L-alanine; L-methionine-R-sulfoxide; L-Methionine Sulfoxide; magnesium; Misonidazole; Misonidazole Glucuronide; Mn2+; D-Mannitol; Menaquinone 8; Morphine; Morphine 3-Glucuronide; Morphine 6-Glucuronide; Metronidazole; Metronidazole Beta-D-Glucuronide; Nitrous oxide; Sodium; Nicotinate; Nicotinamide; Ammonium; NMN; Nitric oxide; Nitrite; Nitrate; Nisoldipine (M5); Nisoldipine (M5) Glucuronide; Norverapamil; Norverapamil Glucuronide; O2; O-Desmethylepigalantamine; O-Desmethylepigalantamine Glucuronide; O-Desmethylgalantamine; O-Desmethylgalantamine Glucuronide; Etravarine Monohydroxylated (M1, M2, M3); Etravarine Monohydroxylated Glucuronide (M7); P-Hydroxyphenobarbital; Phenobarbital O-Glucuronide; Ornithine; oxalate(2-); Lead; L-phenylalanine; Protoheme; p-hydroxyphenylpropionic acid; 3-(3-Hydroxyphenyl)Propionate Glucuronide; Phenacetin Glucuronide; hydrogenphosphate; Pimelate; (R)-Pantothenate; Propionate; Diphosphate; L-proline; Probenecid; Probenecid Acyl Beta-D-Glucuronide; Prontosil; Prontosil Glucuronide; Propranolol; Propranolol Glucuronide; Paroxetine Mi; Paroxetine Mii; Paroxetine Mii Glucuronide; Paroxetine Mi Glucuronide; pitavastatin; pitavastatin-glucuronide; pravastatin; pravastatin glucuronide; Pyridoxine; Ubiquinone-8; R406; Lactam N-Glucuronide Of R406; R529; Glucuronide R529; Regorafenib; regorafenib-N-ß-glucuronide; Repaglinide; Repaglinide Acyl-Beta-D-Glucuronide; D-ribose; Riboflavin; SKF 104557 (N-Despropyl Ropinirole); SKF 104557 Carbamyl Glucuronide; SKF 96990; SKF 96990 Glucuronide; Hydroxy Ropinirole; SKF 89124 Glucuronide; rosuvastatin; rosuvastatin-glucuronide; Salicin; Sb-611855 (Intermediate Of M3); Sb_Y (Intermediate Of M4); D-glucitol; SCH 488128; SCH 57871; SCH 57871 Glucuronide; D-serine; L-serine; Nw 1689 (N-Dealkylated Safinamide); Nw 1689 Acyl Glucuronide; Sulfathiazole; Sulfathiazole Glucuronide; simvastatin-acyl-glucuronide; 2-Sulfamoylacetylphenol; 2-Sulfamoylacetylphenol Glucuronide; simvastatin dihydroxy acid form; SN-38; SN38 glucuronide; sulfate; Spermidine; Sulfinpyrazone; Sulfinpyrazone Glucuronide; Sulfinpyrazone Sulfone; Sulfinpyrazone Sulfone Glucuronide; Sitagliptin; Sitagliptin M3 (Ether Glucuronide Conjugate Of A Hydroxylated Derivative); Sitagliptin M4 (N-Carbomyl Glucuronide Conjugate); Succinate; Sucrose; N-(2-Methyl-3-Chlorophenyl)-Anthranilic Acid; Taurine; taurocholate; taurochenodeoxycholate; Taurodeoxycholic acid; Troglitazone; Troglitazone Glucuronide; Thiamin; thiomethyl-sulphoxide-conjugate-acetaminophen; Tolfenamic Acid; Tolfenamic Acid 1A; Tolfenamic Acid 1B; Tolfenamic Acid 1X; Tolfenamic Acid 2; Tolfenamic Acid 2A; Tolfenamic Acid 3; Tolfenamic Acid 4; N-(2-Hydroxymethyl-3-Chlorophenyl)-Anthranilic Acid; N-(2-Hydroxymethyl-3-Chloro-4-Hydroxyphenyl)-Anthranilic Acid; N-(2-Formyl-3-Chlorophenyl) Anthranilic Acid; N-(2-Methyl-3- Chloro-4-Hydroxyphenyl)-Anthranilic Acid; Tolfenamic Acid M4A; N-(2-Methyl-3-Chloro-5-Hydroxyphenyl)-Anthranilic Acid; Tolfenamic Acid M5A; Tolfenamic Acid M5B; N-(2-Carboxy-3-Chlorophenyl)-Anthranilic Acid; N-(2-Methyl-3-Chloro-4-Metoxyphenyl)-Anthranilic Acid; Telmisartan; Telmisartan Glucuronide; thiomethyl-conjugate-acetaminophen; Tolcapone; Tolcapone N-Acetyl Amino Metabolite; Tolcapone N-Acetyl Amino Glucuronide; Tolcapone Amine Derivative.

Boundary reactions, extracellular space, both ways: Tolcapone Amine Glucuronide; Tolcapone 3-Beta-D-Glucuronide; Tempol 1-O-Glucuronide And 4-O-Glucoside; Tempol 4-O-Glucoside; Tempol 4-O-Glucuronide; Tempol Hydroxylamine; Trehalose; L-tryptophan; thiomethyl-sulphoxide-acetaminophen-glucuronide; L-tyrosine; uracil; L-valine; Zinc.

Genes: HMPREF9563_RS03325, HMPREF9563_RS05780, HMPREF9563_RS08525, WP_002515747.1, HMPREF9563_RS08480, HMPREF9563_RS03340, HMPREF9563_RS04090, HMPREF9563_RS00935, HMPREF9563_RS09645, WP_002525218.1, WP_002515815.1, HMPREF9563_RS08530, HMPREF9563_RS0111160, WP_002515607.1, HMPREF9563_RS02910, HMPREF9563_RS03875, HMPREF9563_RS08485, HMPREF9563_RS01005, WP_002516468.1, HMPREF9563_RS07900, WP_002517034.1, HMPREF9563_RS09480, HMPREF9563_RS07890, HMPREF9563_RS06125, HMPREF9563_RS07005, HMPREF9563_RS03745, HMPREF9563_RS00025, HMPREF9563_RS10270, HMPREF9563_RS06220, HMPREF9563_RS06250, HMPREF9563_RS00815, HMPREF9563_RS00020, HMPREF9563_RS00365, HMPREF9563_RS06200, HMPREF9563_RS06815, HMPREF9563_RS06225, HMPREF9563_RS04380, HMPREF9563_RS06830, HMPREF9563_RS06195, HMPREF9563_RS06235, HMPREF9563_RS06245, HMPREF9563_RS06270, HMPREF9563_RS08475, HMPREF9563_RS06210, HMPREF9563_RS06100, HMPREF9563_RS06240, HMPREF9563_RS02350, HMPREF9563_RS06110, HMPREF9563_RS06595, HMPREF9563_RS06230, HMPREF9563_RS06000, HMPREF9563_RS07840, HMPREF9563_RS06115, HMPREF9563_RS0111465, HMPREF9563_RS07905, HMPREF9563_RS06600, HMPREF9563_RS06295, HMPREF9563_RS02640, HMPREF9563_RS07895, HMPREF9563_RS03510, HMPREF9563_RS04010, HMPREF9563_RS06175, HMPREF9563_RS06590, HMPREF9563_RS05650, WP_002516783.1, HMPREF9563_RS0111450, HMPREF9563_RS00140, HMPREF9563_RS00335, HMPREF9563_RS06825, HMPREF9563_RS03995, HMPREF9563_RS06205, HMPREF9563_RS09535, HMPREF9563_RS03740, HMPREF9563_RS05585, HMPREF9563_RS09725, WP_002518698.1, HMPREF9563_RS06265, HMPREF9563_RS06990, HMPREF9563_RS06180, HMPREF9563_RS02345, HMPREF9563_RS06255, HMPREF9563_RS00175, HMPREF9563_RS02615, HMPREF9563_RS06810, HMPREF9563_RS00235, HMPREF9563_RS06190, HMPREF9563_RS06820, HMPREF9563_RS06645, HMPREF9563_RS05580, HMPREF9563_RS05995, HMPREF9563_RS00030, HMPREF9563_RS03965, HMPREF9563_RS06260, HMPREF9563_RS0111610, HMPREF9563_RS09365, HMPREF9563_RS06120, HMPREF9563_RS06215, HMPREF9563_RS04705, HMPREF9563_RS06185, HMPREF9563_RS00015, HMPREF9563_RS00595, HMPREF9563_RS06170, HMPREF9563_RS06580, HMPREF9563_RS00160, HMPREF9563_RS08225, HMPREF9563_RS06585, HMPREF9563_RS12000, HMPREF9563_RS06105, HMPREF9563_RS00460, HMPREF9563_RS00230, WP_002519321.1, HMPREF9563_RS03275